A KEGG organism pathway
Organism: Helicobacter pylori Aklavik117 (Prokaryotes > Bacteria > Campylobacterota > Helicobacter)
Genes are placed on KEGG's reference pathway by orthology. The organism may not use every step.

[Reaction sequence 1]
1) Phosphoenolpyruvate + D-Erythrose 4-phosphate => 2-Dehydro-3-deoxy-D-arabino-heptonate 7-phosphate. Phosphoenolpyruvate + D-Erythrose 4-phosphate + H2O <=> 2-Dehydro-3-deoxy-D-arabino-heptonate 7-phosphate + Orthophosphate (R01826, EC 2.5.1.54). Catalysed by 3-deoxy-7-phosphoheptulonate synthase: HPAKL117_00655.
2) 2-Dehydro-3-deoxy-D-arabino-heptonate 7-phosphate => 3-Dehydroquinate. 2-Dehydro-3-deoxy-D-arabino-heptonate 7-phosphate <=> 3-Dehydroquinate + Orthophosphate (R03083, EC 4.2.3.4). Catalysed by 3-dehydroquinate synthase: aroB (HPAKL117_01410).
3) 3-Dehydroquinate => 3-Dehydroshikimate. 3-Dehydroquinate <=> 3-Dehydroshikimate + H2O (R03084, EC 4.2.1.10). Catalysed by 3-dehydroquinate dehydratase II: HPAKL117_01990.
4) 3-Dehydroshikimate => Shikimate. Shikimate + NADP+ <=> 3-Dehydroshikimate + NADPH + H+ (R02413, EC 1.1.1.25). Catalysed by shikimate dehydrogenase: aroE (HPAKL117_05925).
5) Shikimate => Shikimate 3-phosphate. ATP + Shikimate <=> ADP + Shikimate 3-phosphate (R02412, EC 2.7.1.71). Catalysed by shikimate kinase: aroK (HPAKL117_00785).
6) Shikimate 3-phosphate => 5-O-(1-Carboxyvinyl)-3-phosphoshikimate. Phosphoenolpyruvate + Shikimate 3-phosphate <=> Orthophosphate + 5-O-(1-Carboxyvinyl)-3-phosphoshikimate (R03460, EC 2.5.1.19). Catalysed by 3-phosphoshikimate 1-carboxyvinyltransferase: HPAKL117_04915.
7) 5-O-(1-Carboxyvinyl)-3-phosphoshikimate => Chorismate. 5-O-(1-Carboxyvinyl)-3-phosphoshikimate <=> Chorismate + Orthophosphate (R01714, EC 4.2.3.5). Catalysed by chorismate synthase: HPAKL117_03145.

[Reaction sequence 2]
1) Chorismate => Anthranilate. Chorismate + Ammonia <=> Anthranilate + Pyruvate + H2O (R00985, EC 4.1.3.27). Catalysed by anthranilate synthase component I: HPAKL117_06090; anthranilate synthase component II: HPAKL117_06085. Alternatively: Chorismate + L-Glutamine <=> Anthranilate + Pyruvate + L-Glutamate (R00986, EC 4.1.3.27). Catalysed by anthranilate synthase component I: HPAKL117_06090; anthranilate synthase component II: HPAKL117_06085.
2) Anthranilate => N-(5-Phospho-D-ribosyl)anthranilate. N-(5-Phospho-D-ribosyl)anthranilate + Diphosphate <=> Anthranilate + 5-Phospho-alpha-D-ribose 1-diphosphate (R01073, EC 2.4.2.18). Catalysed by anthranilate phosphoribosyltransferase: trpD (HPAKL117_06080).
3) N-(5-Phospho-D-ribosyl)anthranilate <=> 1-(2-Carboxyphenylamino)-1-deoxy-D-ribulose 5-phosphate (R03509, EC 5.3.1.24). Catalysed by indole-3-glycerol phosphate synthase / phosphoribosylanthranilate isomerase: HPAKL117_06075.
4) 1-(2-Carboxyphenylamino)-1-deoxy-D-ribulose 5-phosphate => Indoleglycerol phosphate. 1-(2-Carboxyphenylamino)-1-deoxy-D-ribulose 5-phosphate <=> Indoleglycerol phosphate + CO2 + H2O (R03508, EC 4.1.1.48). Catalysed by indole-3-glycerol phosphate synthase: HPAKL117_01375; indole-3-glycerol phosphate synthase / phosphoribosylanthranilate isomerase: HPAKL117_06075.
5) Indoleglycerol phosphate => L-Tryptophan. L-Serine + Indoleglycerol phosphate <=> L-Tryptophan + D-Glyceraldehyde 3-phosphate + H2O (R02722, EC 4.2.1.20). Catalysed by tryptophan synthase alpha chain: trpA (HPAKL117_06065); tryptophan synthase beta chain: HPAKL117_06070.

[Reaction sequence 3]
1) L-Aspartate => 4-Phospho-L-aspartate. ATP + L-Aspartate <=> ADP + 4-Phospho-L-aspartate (R00480, EC 2.7.2.4). Catalysed by aspartate kinase: HPAKL117_05820.
2) 4-Phospho-L-aspartate => L-Aspartate 4-semialdehyde. L-Aspartate 4-semialdehyde + Orthophosphate + NADP+ <=> 4-Phospho-L-aspartate + NADPH + H+ (R02291, EC 1.2.1.11). Catalysed by aspartate-semialdehyde dehydrogenase: HPAKL117_05630.
3) L-Aspartate 4-semialdehyde => L-Homoserine. L-Homoserine + NAD+ <=> L-Aspartate 4-semialdehyde + NADH + H+ (R01773, EC 1.1.1.3). Catalysed by homoserine dehydrogenase: HPAKL117_03940. Alternatively: L-Homoserine + NADP+ <=> L-Aspartate 4-semialdehyde + NADPH + H+ (R01775, EC 1.1.1.3). Catalysed by homoserine dehydrogenase: HPAKL117_03940.
4) L-Homoserine => O-Phospho-L-homoserine. ATP + L-Homoserine <=> ADP + O-Phospho-L-homoserine (R01771, EC 2.7.1.39). Catalysed by homoserine kinase: HPAKL117_01935.
5) O-Phospho-L-homoserine => L-Threonine. O-Phospho-L-homoserine + H2O <=> L-Threonine + Orthophosphate (R01466, EC 4.2.3.1). Catalysed by threonine synthase: HPAKL117_00475.

[Reaction sequence 4]
1) D-Fructose 6-phosphate + D-Glyceraldehyde 3-phosphate <=> D-Erythrose 4-phosphate + D-Xylulose 5-phosphate (R01067, EC 2.2.1.1). Catalysed by transketolase: HPAKL117_01755.
2) D-Erythrose 4-phosphate + D-Fructose 6-phosphate <=> Sedoheptulose 7-phosphate + D-Glyceraldehyde 3-phosphate. Sedoheptulose 7-phosphate + D-Glyceraldehyde 3-phosphate <=> D-Erythrose 4-phosphate + D-Fructose 6-phosphate (R08575, EC 2.2.1.2). Catalysed by transaldolase: HPAKL117_07185.
3) Sedoheptulose 7-phosphate + D-Glyceraldehyde 3-phosphate <=> D-Ribose 5-phosphate + D-Xylulose 5-phosphate (R01641, EC 2.2.1.1). Catalysed by transketolase: HPAKL117_01755.
4) D-Xylulose 5-phosphate <=> D-Ribulose 5-phosphate. D-Ribulose 5-phosphate <=> D-Xylulose 5-phosphate (R01529, EC 5.1.3.1). Catalysed by ribulose-phosphate 3-epimerase: HPAKL117_07480.
5) D-Ribulose 5-phosphate <=> D-Ribose 5-phosphate. D-Ribose 5-phosphate <=> D-Ribulose 5-phosphate (R01056, EC 5.3.1.6). Catalysed by ribose 5-phosphate isomerase B: HPAKL117_02710.

[Reaction sequence 5]
1) Oxaloacetate + Acetyl-CoA => Citrate. Citrate + CoA <=> Acetyl-CoA + H2O + Oxaloacetate (R00351, EC 2.3.3.1). Catalysed by citrate synthase: gltA (HPAKL117_00110).
2) Citrate => Isocitrate. Citrate <=> cis-Aconitate + H2O (R01325, EC 4.2.1.3). Catalysed by aconitate hydratase 2 / 2-methylisocitrate dehydratase: HPAKL117_03715. Then: Isocitrate <=> cis-Aconitate + H2O (R01900, EC 4.2.1.3). Catalysed by aconitate hydratase 2 / 2-methylisocitrate dehydratase: HPAKL117_03715. Alternatively: Citrate <=> Isocitrate (R01324, EC 4.2.1.3). Catalysed by aconitate hydratase 2 / 2-methylisocitrate dehydratase: HPAKL117_03715.
3) Isocitrate => 2-Oxoglutarate. Isocitrate + NADP+ <=> Oxalosuccinate + NADPH + H+ (R01899, EC 1.1.1.42). Catalysed by isocitrate dehydrogenase: HPAKL117_00115. Then: Oxalosuccinate <=> 2-Oxoglutarate + CO2 (R00268, EC 1.1.1.42). Catalysed by isocitrate dehydrogenase: HPAKL117_00115. Alternatively: Isocitrate + NADP+ <=> 2-Oxoglutarate + CO2 + NADPH + H+ (R00267, EC 1.1.1.42). Catalysed by isocitrate dehydrogenase: HPAKL117_00115.

[Reaction sequence 6]
1) L-Serine => O-Acetyl-L-serine. L-Serine + Acetyl-CoA <=> O-Acetyl-L-serine + CoA (R00586, EC 2.3.1.30). Catalysed by serine O-acetyltransferase: HPAKL117_05735.
2) O-Acetyl-L-serine + Hydrogen sulfide => L-Cysteine. O-Acetyl-L-serine + Hydrogen sulfide <=> L-Cysteine + Acetate (R00897, EC 2.5.1.47). Catalysed by cysteine synthase: HPAKL117_00520.

[Reaction sequence 7 (genes listed for only part of it)]
1) L-Aspartate => 4-Phospho-L-aspartate. Reaction R00480 (HPAKL117_05820), as in step 1 of reaction sequence 3.
2) 4-Phospho-L-aspartate => L-Aspartate 4-semialdehyde. Reaction R02291 (HPAKL117_05630), as in step 2 of reaction sequence 3.
3) L-Aspartate 4-semialdehyde => (2S,4S)-4-Hydroxy-2,3,4,5-tetrahydrodipicolinate. L-Aspartate 4-semialdehyde + Pyruvate <=> (2S,4S)-4-Hydroxy-2,3,4,5-tetrahydrodipicolinate + H2O (R10147, EC 4.3.3.7). Catalysed by 4-hydroxy-tetrahydrodipicolinate synthase: HPAKL117_02120.
4) (2S,4S)-4-Hydroxy-2,3,4,5-tetrahydrodipicolinate => 2,3,4,5-Tetrahydrodipicolinate. 2,3,4,5-Tetrahydrodipicolinate + NAD+ + H2O <=> (2S,4S)-4-Hydroxy-2,3,4,5-tetrahydrodipicolinate + NADH + H+ (R04198, EC 1.17.1.8). Catalysed by 4-hydroxy-tetrahydrodipicolinate reductase: HPAKL117_02545. Alternatively: 2,3,4,5-Tetrahydrodipicolinate + NADP+ + H2O <=> (2S,4S)-4-Hydroxy-2,3,4,5-tetrahydrodipicolinate + NADPH + H+ (R04199, EC 1.17.1.8). Catalysed by 4-hydroxy-tetrahydrodipicolinate reductase: HPAKL117_02545.
5) 2,3,4,5-Tetrahydrodipicolinate => N-Succinyl-2-L-amino-6-oxoheptanedioate. Succinyl-CoA + 2,3,4,5-Tetrahydrodipicolinate + H2O <=> CoA + N-Succinyl-2-L-amino-6-oxoheptanedioate (R04365, EC 2.3.1.117). Catalysed by 2,3,4,5-tetrahydropyridine-2,6-dicarboxylate N-succinyltransferase: HPAKL117_02960.
6) N-Succinyl-2-L-amino-6-oxoheptanedioate => N-Succinyl-LL-2,6-diaminoheptanedioate. Reaction R04475. No gene is listed for this step.
7) N-Succinyl-LL-2,6-diaminoheptanedioate => LL-2,6-Diaminoheptanedioate. N-Succinyl-LL-2,6-diaminoheptanedioate + H2O <=> Succinate + LL-2,6-Diaminoheptanedioate (R02734, EC 3.5.1.18). Catalysed by succinyl-diaminopimelate desuccinylase: HPAKL117_01070.
8) LL-2,6-Diaminoheptanedioate <=> meso-2,6-Diaminoheptanedioate (R02735, EC 5.1.1.7). Catalysed by diaminopimelate epimerase: dapF (HPAKL117_02670).
9) meso-2,6-Diaminoheptanedioate => L-Lysine. meso-2,6-Diaminoheptanedioate <=> L-Lysine + CO2 (R00451, EC 4.1.1.20). Catalysed by diaminopimelate decarboxylase: HPAKL117_01445.

[Reaction sequence 8 (genes listed for only part of it)]
1) Pyruvate => (S)-2-Acetolactate. Reaction R00226. No gene is listed for this step.
2) (S)-2-Acetolactate <=> 3-Hydroxy-3-methyl-2-oxobutanoic acid (R05071, EC 1.1.1.86). Catalysed by ketol-acid reductoisomerase: HPAKL117_01635.
3) 3-Hydroxy-3-methyl-2-oxobutanoic acid => (R)-2,3-Dihydroxy-3-methylbutanoate. (R)-2,3-Dihydroxy-3-methylbutanoate + NADP+ <=> 3-Hydroxy-3-methyl-2-oxobutanoic acid + NADPH + H+ (R04440, EC 1.1.1.86). Catalysed by ketol-acid reductoisomerase: HPAKL117_01635.
  Alternative to steps 2-3: (S)-2-Acetolactate => (R)-2,3-Dihydroxy-3-methylbutanoate. (R)-2,3-Dihydroxy-3-methylbutanoate + NADP+ <=> (S)-2-Acetolactate + NADPH + H+ (R04439, EC 1.1.1.86). Catalysed by ketol-acid reductoisomerase: HPAKL117_01635.
4) (R)-2,3-Dihydroxy-3-methylbutanoate => 3-Methyl-2-oxobutanoic acid. Reaction R04441. No gene is listed for this step.
5) 3-Methyl-2-oxobutanoic acid <=> L-Valine. L-Valine + 2-Oxoglutarate <=> 3-Methyl-2-oxobutanoic acid + L-Glutamate (R01214, EC 2.6.1.42). Catalysed by branched-chain amino acid aminotransferase: HPAKL117_07045.
6) New starting compound: 2-Oxobutanoate => (S)-2-Aceto-2-hydroxybutanoate. Reaction R08648. No gene is listed for this step.
7) (S)-2-Aceto-2-hydroxybutanoate <=> (R)-3-Hydroxy-3-methyl-2-oxopentanoate (R05069, EC 1.1.1.86). Catalysed by ketol-acid reductoisomerase: HPAKL117_01635.
8) (R)-3-Hydroxy-3-methyl-2-oxopentanoate => (R)-2,3-Dihydroxy-3-methylpentanoate. (R)-2,3-Dihydroxy-3-methylpentanoate + NADP+ <=> (R)-3-Hydroxy-3-methyl-2-oxopentanoate + NADPH + H+ (R05068, EC 1.1.1.86). Catalysed by ketol-acid reductoisomerase: HPAKL117_01635.
9) (R)-2,3-Dihydroxy-3-methylpentanoate => (S)-3-Methyl-2-oxopentanoic acid. Reaction R05070. No gene is listed for this step.
10) (S)-3-Methyl-2-oxopentanoic acid <=> L-Isoleucine. L-Isoleucine + 2-Oxoglutarate <=> (S)-3-Methyl-2-oxopentanoic acid + L-Glutamate (R02199, EC 2.6.1.42). Catalysed by branched-chain amino acid aminotransferase: HPAKL117_07045.

[Reaction sequence 9 (genes listed for only part of it)]
1) Glycerone phosphate <=> D-Glyceraldehyde 3-phosphate. D-Glyceraldehyde 3-phosphate <=> Glycerone phosphate (R01015, EC 5.3.1.1). Catalysed by triosephosphate isomerase (TIM): tpiA (HPAKL117_00965).
2) D-Glyceraldehyde 3-phosphate <=> 3-Phospho-D-glyceroyl phosphate. D-Glyceraldehyde 3-phosphate + Orthophosphate + NAD+ <=> 3-Phospho-D-glyceroyl phosphate + NADH + H+ (R01061, EC 1.2.1.12). Catalysed by glyceraldehyde 3-phosphate dehydrogenase (phosphorylating): HPAKL117_04400, HPAKL117_06405.
3) 3-Phospho-D-glyceroyl phosphate <=> 3-Phospho-D-glycerate. ATP + 3-Phospho-D-glycerate <=> ADP + 3-Phospho-D-glyceroyl phosphate (R01512, EC 2.7.2.3). Catalysed by phosphoglycerate kinase: pgk (HPAKL117_06400).
4) 3-Phospho-D-glycerate <=> 2-Phospho-D-glycerate. 2-Phospho-D-glycerate <=> 3-Phospho-D-glycerate (R01518, EC 5.4.2.12). Catalysed by 2,3-bisphosphoglycerate-independent phosphoglycerate mutase: HPAKL117_04660.
5) 2-Phospho-D-glycerate <=> Phosphoenolpyruvate. 2-Phospho-D-glycerate <=> Phosphoenolpyruvate + H2O (R00658, EC 4.2.1.11). Catalysed by enolase 1/2/3: eno (HPAKL117_00770).
6) Phosphoenolpyruvate => Pyruvate. Reaction R00200. No gene is listed for this step.

[Reaction sequence 10]
1) Chorismate <=> Prephenate (R01715, EC 5.4.99.5). Catalysed by chorismate mutase: HPAKL117_01450.
2) Prephenate => 3-(4-Hydroxyphenyl)pyruvate. Prephenate + NAD+ <=> 3-(4-Hydroxyphenyl)pyruvate + CO2 + NADH + H+ (R01728, EC 1.3.1.12). Catalysed by prephenate dehydrogenase: HPAKL117_06590.
3) 3-(4-Hydroxyphenyl)pyruvate => L-Tyrosine. L-Tyrosine + 2-Oxoglutarate <=> 3-(4-Hydroxyphenyl)pyruvate + L-Glutamate (R00734, EC 2.6.1.1). Catalysed by aspartate aminotransferase: HPAKL117_03185.

[Reaction sequence 11 (genes listed for only part of it)]
1) 3-Phospho-D-glycerate <=> 3-Phosphonooxypyruvate. 3-Phospho-D-glycerate + NAD+ <=> 3-Phosphonooxypyruvate + NADH + H+ (R01513, EC 1.1.1.95). Catalysed by D-3-phosphoglycerate dehydrogenase / 2-oxoglutarate reductase: HPAKL117_04935.
2) 3-Phosphonooxypyruvate <=> O-Phospho-L-serine. Reaction R04173. No gene is listed for this step.
3) O-Phospho-L-serine => L-Serine. O-Phospho-L-serine + H2O <=> L-Serine + Orthophosphate (R00582, EC 3.1.3.3). Catalysed by phosphoserine phosphatase: HPAKL117_03090.

[Further reactions]
  L-Cystathionine => L-Homocysteine. L-Cystathionine + H2O <=> L-Homocysteine + Ammonia + Pyruvate (R01286, EC 4.4.1.13). Catalysed by cysteine-S-conjugate beta-lyase: HPAKL117_00515.
  L-Methionine => S-Adenosyl-L-methionine. Orthophosphate + Diphosphate + S-Adenosyl-L-methionine <=> ATP + L-Methionine + H2O (R00177, EC 2.5.1.6). Catalysed by S-adenosylmethionine synthetase: HPAKL117_00980.
  S-Ribosyl-L-homocysteine => L-Homocysteine. S-Ribosyl-L-homocysteine <=> (S)-4,5-Dihydroxypentane-2,3-dione + L-Homocysteine (R01291, EC 4.4.1.21). Catalysed by S-ribosylhomocysteine lyase: HPAKL117_00510.
  L-Arginine => L-Ornithine + Urea. L-Arginine + H2O <=> L-Ornithine + Urea (R00551, EC 3.5.3.1). Catalysed by arginase: HPAKL117_07400.
  D-Fructose 1,6-bisphosphate <=> D-Glyceraldehyde 3-phosphate. D-Fructose 1,6-bisphosphate <=> Glycerone phosphate + D-Glyceraldehyde 3-phosphate (R01068, EC 4.1.2.13). Catalysed by fructose-bisphosphate aldolase, class II: HPAKL117_00880.
  (S)-1-Pyrroline-5-carboxylate => L-Proline. L-Proline + NADP+ <=> (S)-1-Pyrroline-5-carboxylate + NADPH + H+ (R01251, EC 1.5.1.2). Catalysed by pyrroline-5-carboxylate reductase: HPAKL117_05450.
  Phenylpyruvate => L-Phenylalanine. L-Phenylalanine + 2-Oxoglutarate <=> Phenylpyruvate + L-Glutamate (R00694, EC 2.6.1.1). Catalysed by aspartate aminotransferase: HPAKL117_03185.
  D-Ribose 5-phosphate => 5-Phospho-alpha-D-ribose 1-diphosphate. ATP + D-Ribose 5-phosphate <=> AMP + 5-Phospho-alpha-D-ribose 1-diphosphate (R01049, EC 2.7.6.1). Catalysed by ribose-phosphate pyrophosphokinase: HPAKL117_03520.
  L-Aspartate <=> Oxaloacetate. L-Aspartate + 2-Oxoglutarate <=> Oxaloacetate + L-Glutamate (R00355, EC 2.6.1.1). Catalysed by aspartate aminotransferase: HPAKL117_03185.
  L-Glutamate => L-Glutamine. ATP + L-Glutamate + Ammonia <=> ADP + Orthophosphate + L-Glutamine (R00253, EC 6.3.1.2). Catalysed by glutamine synthetase: HPAKL117_02555.
  Glycine <=> L-Serine. 5,10-Methylenetetrahydrofolate + Glycine + H2O <=> Tetrahydrofolate + L-Serine (R00945, EC 2.1.2.1). Catalysed by glycine hydroxymethyltransferase: HPAKL117_00915.
  L-Serine => Pyruvate. L-Serine <=> Pyruvate + Ammonia (R00220, EC 4.3.1.17). Catalysed by L-serine dehydratase: HPAKL117_00640.
  (S)-1-Pyrroline-5-carboxylate => L-Proline. L-Proline + NAD+ <=> (S)-1-Pyrroline-5-carboxylate + NADH + H+ (R01248, EC 1.5.1.2). Catalysed by pyrroline-5-carboxylate reductase: HPAKL117_05450.
  O-Phospho-L-serine => L-Cysteine. O-Phospho-L-serine + Hydrogen sulfide <=> L-Cysteine + Orthophosphate (R07274, EC 2.5.1.47). Catalysed by cysteine synthase: HPAKL117_00520.
  L-Leucine <=> 4-Methyl-2-oxopentanoate. L-Leucine + 2-Oxoglutarate <=> 4-Methyl-2-oxopentanoate + L-Glutamate (R01090, EC 2.6.1.42). Catalysed by branched-chain amino acid aminotransferase: HPAKL117_07045.

Name of this pathway: Biosynthesis of amino acids - Helicobacter pylori Aklavik117
KEGG pathway hpya01230
Class: Pathway map

[Modules complete in this genome]
  Cysteine biosynthesis, serine => cysteine (M00021)
  Shikimate pathway, phosphoenolpyruvate + erythrose-4P => chorismate (M00022)
  Tryptophan biosynthesis, chorismate => tryptophan (M00023)
  Citrate cycle, first carbon oxidation, oxaloacetate => 2-oxoglutarate (M00010)
  PRPP biosynthesis, ribose-5P => PRPP (M00005)
  Pentose phosphate pathway, non-oxidative phase, fructose-6P => ribose-5P (M00007)
  Threonine biosynthesis, aspartate => homoserine => threonine (M00018)
